One subsystem of HS (PaulineGHG/aucomana), a genome-scale metabolic model of an organism or community that the file does not name: 6 reactions and 6 genes.

1. acyl-[acyl-carrier-protein]-UDP-N- acetylglucosamine O-acyltransferase
   UDP-N-acetyl-α-D-glucosamine + a (3R)-3-hydroxydecanoyl-[acp] => UDP-3-O-[(3R)-3-hydroxydecanoyl]-N-acetyl-α-D-glucosamine + a soluble [acyl-carrier protein]  (cytosol)
   Genes: EcHS_A0183

2. RXN-20788
   UDP-3-O-[(3R)-3-hydroxydecanoyl]-N-acetyl-α-D-glucosamine + H2O => UDP-3-O-(3-hydroxydecanoyl)-α-D-glucosamine + acetate  (cytosol)
   Genes: EcHS_A0102

3. UDP-3-O-[3-hydroxymyristoyl] glucosamine N-acyltransferase
   a (3R)-3-hydroxydodecanoyl-[acp] + UDP-3-O-(3-hydroxydecanoyl)-α-D-glucosamine => UDP-2-N-[(3R)-3-hydroxydodecanoyl]-3-O-[(3R)-3-hydroxydecanoyl]-α-D-glucosamine + a soluble [acyl-carrier protein] + H+  (cytosol)
   Genes: EcHS_A0181

4. lipid-A-disaccharide synthase
   UDP-2-N-[(3R)-3-hydroxydodecanoyl]-3-O-[(3R)-3-hydroxydecanoyl]-α-D-glucosamine + lipid X (P. putida) => lipid A disaccharide (P. putida) + UDP + H+  (cytosol)
   Genes: EcHS_A0184

5. tetraacyldisaccharide 4'-kinase
   lipid A disaccharide (P. putida) + ATP => lipid IVA (P. putida) + ADP + H+  (cytosol)
   Genes: EcHS_A1022

6. UDP-2,3-diacylglucosamine hydrolase
   UDP-2-N-[(3R)-3-hydroxydodecanoyl]-3-O-[(3R)-3-hydroxydecanoyl]-α-D-glucosamine + H2O => UMP + lipid X (P. putida) + 2 H+  (cytosol)
   Genes: EcHS_A0599

Subsystem: lipid IVA biosynthesis (P. putida)